fuc101 (y1zh2/the-GEM-of-Kosakonia): Folate Metabolism
Organism: an organism or community that the file does not name
8 reactions and 12 genes.
The model file names no subsystems; reactions are grouped by the subsystem or pathway that their identifiers have in BiGG, VMH, KEGG or MetaCyc, so a group may be only a fragment of its pathway.

reaction | equation | compartment | EC | gene rule | PMID
Glycolaldehyde dehydrogenase | Glycolaldehyde + H2O + NAD+ -> Glycolate + 2 H+ + NADH | cytosol | 1.2.1.21 | orf01953 or orf02174 | -
Aminomethyltransferase | 5-Formyltetrahydrofolate + H+ -> H2O + 5,10-Methenyltetrahydrofolate | cytosol | 2.1.2.10 | orf00712 | -
Methenyltetrahydrofolate cyclohydrolase | H2O + 5,10-Methenyltetrahydrofolate <-> 10-Formyltetrahydrofolate + H+ | cytosol | 1.5.1.15, 3.5.4.9 | orf03190 | -
Formyltetrahydrofolate deformylase | 10-Formyltetrahydrofolate + H2O -> Formate + H+ + 5,6,7,8-Tetrahydrofolate | cytosol | 3.5.1.10 | orf02048 | -
Glycine Cleavage System | Glycine + NAD+ + 5,6,7,8-Tetrahydrofolate -> CO2 + 5,10-Methylenetetrahydrofolate + NADH + Ammonium | cytosol | 1.4.4.2, 1.8.1.4, 2.1.2.10 | orf02775 or (orf00720 and orf02775 and orf03564) or (orf00718 and orf00719 and orf00720 and orf03564) | -
Methylenetetrahydrofolate dehydrogenase (NADP) | 5,10-Methylenetetrahydrofolate + NADP+ <-> 5,10-Methenyltetrahydrofolate + NADPH | cytosol | 1.5.1.5 | orf03190 | -
Tetrahydrofolate aminomethyltransferase | H2O + 5,10-Methenyltetrahydrofolate -> 5-Formyltetrahydrofolate + H+ | cytosol | 2.1.2.10 | orf01109 | -
5,10-methylenetetrahydrofolate reductase (NADH) | 2 H+ + 5,10-Methylenetetrahydrofolate + NADH -> 5-Methyltetrahydrofolate + NAD+ | cytosol | 1.5.1.20 | orf04184 | -